# Cardiolipin Biosynthesis CL(i-16:0/i-16:0/i-18:0/20:0) (PW546578)

Organism: Mus musculus
Category: Metabolic
Propagated by homology from PW467631

## Summary
Cardiolipin (CL) is an important component of the inner mitochondrial membrane where it constitutes about 20% of the total lipid composition. It is essential for the optimal function of numerous enzymes that are involved in mitochondrial energy metabolism (Wikipedia). Cardiolipin biosynthesis occurs mainly in the mitochondria, but there also exists an alternative synthesis route for CDP-diacylglycerol that takes place in the endoplasmic reticulum. This second route may supplement this pathway. All membrane-localized enzymes are coloured dark green in the image. First, dihydroxyacetone phosphate (or glycerone phosphate) from glycolysis is used by the cytosolic enzyme glycerol-3-phosphate dehydrogenase [NAD(+)] to synthesize sn-glycerol 3-phosphate. Second, the mitochondrial outer membrane enzyme glycerol-3-phosphate acyltransferase esterifies an acyl-group to the sn-1 position of sn-glycerol 3-phosphate to form 1-acyl-sn-glycerol 3-phosphate (lysophosphatidic acid or LPA). Third, the enzyme 1-acyl-sn-glycerol-3-phosphate acyltransferase converts LPA into phosphatidic acid (PA or 1,2-diacyl-sn-glycerol 3-phosphate) by esterifying an acyl-group to the sn-2 position of the glycerol backbone. PA is then transferred to the inner mitochondrial membrane to continue cardiolipin synthesis. Fourth, magnesium-dependent phosphatidate cytidylyltransferase catalyzes the conversion of PA into CDP-diacylglycerol. Fifth, CDP-diacylglycerol--glycerol-3-phosphate 3-phosphatidyltransferase synthesizes phosphatidylglycerophosphate (PGP). Sixth, phosphatidylglycerophosphatase and protein-tyrosine phosphatase dephosphorylates PGP to form phosphatidylglycerol (PG). Last, cardiolipin synthase catalyzes the synthesis of cardiolipin by transferring a phosphatidyl group from a second CDP-diacylglycerol to PG. It requires a divalent metal cation cofactor.

## Reactions among these elements
1. Dihydroxyacetone phosphate + NADH => Glycerol 3-phosphate + NAD; enzyme: Glycerol-3-phosphate dehydrogenase [NAD(+)], cytoplasmic (Gpd1)

## Proteins
Glycerol-3-phosphate dehydrogenase [NAD(+)], cytoplasmic (Gpd1, P13707); Glycerol-3-phosphate dehydrogenase [NAD(+)], cytoplasmic (Gpd1, Q5DTS5); 1-Acyl-sn-glycerol-3-phosphate acyltransferase epsilon (Agpat5, Q9D1E8); 1-acyl-sn-glycerol-3-phosphate acyltransferase epsilon (Agpat5, Q8CGN6); Phosphatidate cytidylyltransferase 2 (Cds2, Q99L43); Phosphatidate cytidylyltransferase 2 (Cds2, Q6NSU1); CDP-diacylglycerol--glycerol-3-phosphate 3-phosphatidyltransferase, mitochondrial (Pgs1, Q8BHF7); CDP-diacylglycerol--glycerol-3-phosphate 3-phosphatidyltransferase, mitochondrial (Pgs1, Q8R4R7); Phosphatidylglycerophosphatase and protein-tyrosine phosphatase 1 (Ptpmt1, Q66GT5); Phosphatidylglycerophosphatase and protein-tyrosine phosphatase 1 (Ptpmt1, Q9D622); Glycerol-3-phosphate acyltransferase; Cardiolipin synthase

## Genes in the diagram
Gpam, Crls1

## Metabolites
CDP-DG(i-16:0/i-16:0); Coenzyme A; Cytidine monophosphate; Cytidine triphosphate; Dihydroxyacetone phosphate; Glycerol 3-phosphate; Hydrogen Ion; Isohexadecanoyl-CoA; NAD; NADH; PG(16:0/16:0); Phosphate; Pyrophosphate; Water